Cysteine and methionine metabolism in Agathobaculum butyriciproducens
Subsystem of 1628085.168 (emmamglass/ProbioticsAndWomensHealth), a genome-scale metabolic model of Agathobaculum butyriciproducens. It holds 19 reactions and 29 genes.
The model file names no subsystems; reactions are grouped by the subsystem or pathway that their identifiers have in BiGG, VMH, KEGG or MetaCyc, so a group may be only a fragment of its pathway.
The model names genes by KEGG entries, such as bpj:B2904_orf1170. These are probably homologs, not this organism's own genes.

1. 3-Mercaptolactate:NAD+ oxidoreductase (rxn02228_c), EC 1.1.1.27
   3-Mercaptolactate + NAD ⇌ Mercaptopyruvate + NADH + H+  (cytosol)
   Genes: bpj:B2904_orf1170 or fpla:A4U99_11180

2. CGT (rxn34671_c), EC 2.6.1.1, 2.6.1.3
   L-Glutamate + Mercaptopyruvate ⇌ 2-Oxoglutarate + L-Cysteine  (cytosol)
   Genes: ibu:IB211_01815c or puf:UFO1_1459

3. L-Cysteate:2-oxoglutarate aminotransferase (rxn33740_c), EC 2.6.1.1
   L-Cysteate + 2-Oxoglutarate ⇌ 3-Sulfopyruvate + L-Glutamate  (cytosol)
   Genes: ibu:IB211_01815c or puf:UFO1_1459

4. 3-Sulfino-L-Alanine:2-Oxoglutarate Aminotransferase (rxn33295_c), EC 2.6.1.1
   3-Sulfinoalanine + 2-Oxoglutarate ⇌ 3-Sulfinopyruvate + L-Glutamate  (cytosol)
   Genes: ibu:IB211_01815c or puf:UFO1_1459

5. 2-keto-4-methylthiobutyrate transamination (rxn32249_c), EC 2.6.1.5, 2.6.1.57
   4-methylthio 2-oxobutyrate + L-Glutamate ⇌ 2-Oxoglutarate + L-Methionine  (cytosol)
   Genes: mdv:C5Q96_00430

6. 5-Methyltetrahydrofolate:L-homocysteine S-methyltransferase (rxn35345_c), EC 2.1.1.13
   Homocysteine + 5-Methyltetrahydrofolate ⇌ L-Methionine + Tetrahydrofolate  (cytosol)
   Genes: ibu:IB211_02752c or ebm:SG0102_03500 or eel:EUBELI_01383

7. Methionine Adenosyltransferase (rxn28979_c), EC 2.5.1.6
   H2O + ATP + L-Methionine → Phosphate + PPi + S-Adenosyl-L-methionine + H+  (cytosol)
   Genes: obj:EIO64_01575

8. DNA (cytosine-5-)-methyltransferase (rxn35283_c), EC 2.1.1.37
   DNA cytosine + S-Adenosyl-L-methionine ⇌ DNA 5-methylcytosine + S-Adenosyl-homocysteine + H+  (cytosol)
   Genes: dsw:QR90_05065 or rto:RTO_14860 or smur:BWP33_10945 or vig:BKP57_06465 or ere:EUBREC_0812

9. Adenosylmethionine Decarboxylase (rxn32132_c), EC 4.1.1.50
   S-Adenosyl-L-methionine + H+ → CO2 + S-Adenosylmethioninamine  (cytosol)
   Genes: blau:DQQ01_10845

10. Putrescine Aminopropyltransferase (rxn28988_c), EC 2.5.1.16
   S-Adenosylmethioninamine + Putrescine ⇌ 5-Methylthioadenosine + Spermidine + H+  (cytosol)
   Genes: awo:Awo_c05340

11. S-Adenosylmethioninamine:Spermidine 3-Aminopropyltransferase (rxn34576_c), EC 2.5.1.16, 2.5.1.22
   Spermine + H+ + 5-Methylthioadenosine ⇌ Spermidine + S-Adenosylmethioninamine  (cytosol)
   Genes: awo:Awo_c05340

12. L-Methionine methanethiol-lyase (deaminating) (rxn30731_c), EC 4.4.1.11
   H2O + L-Methionine → MTTL + NH3 + 2-Oxobutyrate  (cytosol)
   Genes: cck:Ccar_17665

13. Homoserine O-Succinyltransferase (rxn33981_c), EC 2.3.1.46
   Succinyl-CoA + L-Homoserine → O-Succinyl-L-homoserine + CoA  (cytosol)
   Genes: shi:Shel_15020 or ele:Elen_0294 or cct:CC1_32220 or ccel:CCDG5_0089

14. Acetyl-CoA:L-homoserine O-acetyltransferase (rxn01303_c), EC 2.3.1.31
   Acetyl-CoA + L-Homoserine → O-Acetyl-L-homoserine + CoA  (cytosol)
   Genes: shi:Shel_15020 or ele:Elen_0294 or cct:CC1_32220 or ccel:CCDG5_0089

15. O-Acetyl-L-Homoserine:Hydrogen Sulfide S-(3-Amino-3-Carboxypropyl)Transferase (rxn35281_c), EC 2.5.1.49, 4.2.99.10
   H2S + O-Acetyl-L-homoserine → Acetate + Homocysteine  (cytosol)
   Genes: fpr:FP2_24380

16. S-(5-deoxy-D-ribos-5-yl)-L-homocysteine homocysteine-lyase[(4S)-4,5-dihydroxypentan-2,3-dione-forming] (rxn14169_c), EC 4.4.1.21
   S-Ribosylhomocysteine → N-(3-Oxododecanoyl)homoserine lactone + Homocysteine  (cytosol)
   Genes: rbp:B6259_04025

17. L-Serine hydro-lyase (deaminating) (rxn00426_c), EC 4.3.1.17
   L-Serine ⇌ Dehydroalanine + H2O  (cytosol)
   Genes: fpr:FP2_25680 or fpr:FP2_25670

18. Serine Acetyltransferase (rxn27109_c), EC 2.3.1.30
   Acetyl-CoA + L-Serine ⇌ CoA + O-Acetyl-L-serine  (cytosol)
   Genes: ccl:Clocl_3981

19. Cysteine Synthase (rxn32343_c), EC 2.5.1.47, 2.5.1.65
   H2S + O-Acetyl-L-serine → Acetate + L-Cysteine  (cytosol)
   Genes: pfla:Pflav_073950 or bprs:CK3_18200 or clb:Clo1100_3840

Genes: pfla:Pflav_073950, bprs:CK3_18200, clb:Clo1100_3840, bpj:B2904_orf1170, fpla:A4U99_11180, dsw:QR90_05065, rto:RTO_14860, smur:BWP33_10945, vig:BKP57_06465, ere:EUBREC_0812, shi:Shel_15020, ele:Elen_0294, cct:CC1_32220, ccel:CCDG5_0089, rbp:B6259_04025, ibu:IB211_02752c, ebm:SG0102_03500, eel:EUBELI_01383, obj:EIO64_01575, ibu:IB211_01815c, puf:UFO1_1459, awo:Awo_c05340, blau:DQQ01_10845, fpr:FP2_24380, fpr:FP2_25680, fpr:FP2_25670, mdv:C5Q96_00430, cck:Ccar_17665, ccl:Clocl_3981